One subsystem of Model Exported from COBRA Toolbox (hongzhonglu/yeast_GEM_multi_omics_analysis), a genome-scale metabolic model of Saccharomyces cerevisiae S288C: 28 reactions and 4 genes.

- 1D-myo-inositol 1-phosphate (s_0127) <=> 1D-myo-inositol 1-phosphate (s_0126) in the cytoplasm. 1D-myo-inositol 1-phosphate transport, no gene assigned.
- ADP (s_0394) <=> ADP (s_0395) in the cytoplasm. ADP transport, no gene assigned.
- ATP (s_0434) <=> ATP (s_0435) in the cytoplasm. ATP transport, no gene assigned.
- CO2 (s_0456) <=> CO2 (s_0457) in the cytoplasm. CO2 transport, no gene assigned.
- CoA (s_0529) <=> CoA (s_0530) in the cytoplasm. coenzyme A transport, no gene assigned.
- dolichyl phosphate (s_0645) <=> dolichyl phosphate (s_0646) in the cytoplasm. dolichol phosphate transport, no gene assigned.
- ergosta-5,7,22,24(28)-tetraen-3beta-ol (s_0662) <=> ergosta-5,7,22,24(28)-tetraen-3beta-ol (s_0663) in the cytoplasm. ergosta-5,6,22,24,(28)-tetraen-3beta-ol transport, no gene assigned.
- ergosterol (s_0667) <=> ergosterol (s_0666) in the cytoplasm. ergosterol transport, no gene assigned.
- H+ (s_0794) <=> H+ (s_0795) in the cytoplasm. H+ diffusion, no gene assigned.
- hexacosanoyl-CoA (s_0816) <=> hexacosanoyl-CoA (s_0817) in the cytoplasm. hexacosanoyl-CoA transport, no gene assigned.
- mannan (s_1107) <=> mannan (s_1108) in the cytoplasm. mannan transport, no gene assigned.
- NADP(+) (s_1207) <=> NADP(+) (s_1208) in the cytoplasm. NADP(+) transport, no gene assigned.
- NADPH (s_1212) <=> NADPH (s_1213) in the cytoplasm. NADPH transport, no gene assigned.
- oxygen (s_1275) <=> oxygen (s_1276) in the cytoplasm. O2 transport, no gene assigned.
- palmitoyl-CoA (s_1302) <=> palmitoyl-CoA (s_1303) in the cytoplasm. palmitoyl-CoA transport, no gene assigned.
- squalene (s_1447) <=> squalene (s_1448) in the cytoplasm. squalene transport, no gene assigned.
- (S)-2,3-epoxysqualene (s_0038) <=> (S)-2,3-epoxysqualene (s_0037) in the cytoplasm. squalene-2,3-epoxide transport, no gene assigned.
- tetracosanoyl-CoA (s_1479) <=> tetracosanoyl-CoA (s_1480) in the cytoplasm. tetracosanoyl-CoA transport, no gene assigned.
- H2O (s_0803) <=> H2O (s_0804) in the cytoplasm. water diffusion, encoded by AQY2 [YLL052C] or AQY1 [YPR192W].
- long-chain base backbone (s_3726) => long-chain base backbone (s_3727) in the cytoplasm. long-chain base transport, no gene assigned. pseudo-reaction part of the SLIMEr formalism (PR #112); units in mg/gDWh
- long-chain base phosphate backbone (s_3728) => long-chain base phosphate backbone (s_3729) in the cytoplasm. long-chain base phosphate transport, no gene assigned. pseudo-reaction part of the SLIMEr formalism (PR #112); units in mg/gDWh
- ATP + H2O + Mn(2+) <=> ADP + H+ + phosphate + Mn(2+) in the cytoplasm. Manganese-transporting ATPase 1 (EC 3.6.3.-), encoded by SPF1 [YEL031W]. added after new annotation (PR #142)
- Zn(2+) (s_3822) <=> Zn(2+) (s_3823) in the cytoplasm. Zinc transporter YKE4, encoded by YKE4 [YIL023C]. added after new annotation (PR #142)
- acetate (s_0362) <=> acetate (s_0363) in the cytoplasm. acetate transport, no gene assigned.
- H+ (s_0794) + O-phosphoethanolamine (s_1239) <=> H+ (s_0795) + O-phosphoethanolamine (s_1240) in the cytoplasm. O-phosphoethanolamine transport, no gene assigned.
- UMP (s_1545) <=> UMP (s_3781) in the cytoplasm. UMP transport, no gene assigned.
- glutathione (s_0750) <=> glutathione (s_3831) in the cytoplasm. glutathione transport, no gene assigned.
- UDP-D-glucose (s_1543) <=> UDP-D-glucose (s_4015) in the cytoplasm. UDP-D-glucose transport, no gene assigned.

Genes: AQY2, AQY1, SPF1, YKE4

Subsystem: Transport [c, er]